pyruvate fermentation to hexanol (engineered) in an organism or community that the file does not name
Subsystem of BPE_RA7 (Devlin-Moyer/macaw), a genome-scale metabolic model of an organism or community that the file does not name. It holds 5 reactions and 8 genes.

1. (S)-3-hydroxybutyryl-CoA dehydrogenase;hydroxybutyryl-coA dehydrogenase;(S)-3-hydroxybutanoyl-CoA dehydrogeanse (RXN-11662), EC 1.1.1.35
   NAD+ + (S)-3-hydroxybutanoyl-CoA <-> acetoacetyl-CoA + NADH + H+  (system)
   Genes: BP0217

2. acetyl-CoA acetyltransferase;acetyl-CoA C-acetyltransferase;acetoacetyl-CoA beta-ketothiolase;acetoacetyl-CoA thiolase (ACETYL-COA-ACETYLTRANSFER-RXN), EC 2.3.1.9
   2 acetyl-CoA <-> acetoacetyl-CoA + CoA  (system)
   Genes: BP0422 or BP0447 or BP2059

3. (S)-3-hydroxybutanoyl-CoA hydro-lyase (crotonoyl-CoA-forming);3-hydroxybutyryl-CoA dehydratase;crotonase;(S)-3-hydroxybutanoyl-CoA hydratase;crotonyl-CoA hydratase (RXN-11667), EC 4.2.1.150
   (S)-3-hydroxybutanoyl-CoA <-> crotonyl-CoA + H2O  (system)
   Genes: BP0417 or BP0534 or BP1782 or BP2550

4. 3-oxohexanoyl-CoA thiolase (RXN-12565), EC 2.3.1.16
   acetyl-CoA + butanoyl-CoA -> CoA + 3-oxohexanoyl-CoA  (system)
   Genes: BP2059
   Evidence: PMID 21707101

5. 3-hydroxyhexanoyl-CoA dehydratase (RXN-12567), EC 4.2.1.17
   (S)-3-hydroxyhexanoyl-CoA -> trans-hex-2-enoyl-CoA + H2O  (system)
   Genes: BP0417 or BP0534 or BP1782
   Evidence: PMID 21707101

Genes: BP0217, BP0422, BP0447, BP2059, BP0417, BP0534, BP1782, BP2550